# Lysine biosynthesis - Bacillus sp. X1(2014)
KEGG pathway gst00300
Organism: Bacillus sp. X1(2014) (Prokaryotes > Bacteria > Bacilli > Bacillus)
Projected from a reference pathway through KEGG orthologs, so not all of it need apply to this organism.
Class: Metabolism > Amino acid metabolism

## Lysine biosynthesis, acetyl-DAP pathway, aspartate => lysine (module M00525, partly present)
1) L-Aspartate => 4-Phospho-L-aspartate. ATP + L-Aspartate <=> ADP + 4-Phospho-L-aspartate (R00480, EC 2.7.2.4). Catalysed by aspartate kinase: HW35_05435, HW35_16895, HW35_02360.
2) 4-Phospho-L-aspartate => L-Aspartate 4-semialdehyde. L-Aspartate 4-semialdehyde + Orthophosphate + NADP+ <=> 4-Phospho-L-aspartate + NADPH + H+ (R02291, EC 1.2.1.11). Catalysed by aspartate-semialdehyde dehydrogenase: HW35_16890.
3) L-Aspartate 4-semialdehyde => (2S,4S)-4-Hydroxy-2,3,4,5-tetrahydrodipicolinate. L-Aspartate 4-semialdehyde + Pyruvate <=> (2S,4S)-4-Hydroxy-2,3,4,5-tetrahydrodipicolinate + H2O (R10147, EC 4.3.3.7). Catalysed by 4-hydroxy-tetrahydrodipicolinate synthase: HW35_16900, HW35_01920.
4) (2S,4S)-4-Hydroxy-2,3,4,5-tetrahydrodipicolinate => 2,3,4,5-Tetrahydrodipicolinate. 2,3,4,5-Tetrahydrodipicolinate + NAD+ + H2O <=> (2S,4S)-4-Hydroxy-2,3,4,5-tetrahydrodipicolinate + NADH + H+ (R04198, EC 1.17.1.8). Catalysed by 4-hydroxy-tetrahydrodipicolinate reductase: HW35_03250. Alternatively: 2,3,4,5-Tetrahydrodipicolinate + NADP+ + H2O <=> (2S,4S)-4-Hydroxy-2,3,4,5-tetrahydrodipicolinate + NADPH + H+ (R04199, EC 1.17.1.8). Catalysed by 4-hydroxy-tetrahydrodipicolinate reductase: HW35_03250.
5) 2,3,4,5-Tetrahydrodipicolinate => N-Acetyl-L-2-amino-6-oxopimelate. 2,3,4,5-Tetrahydrodipicolinate + Acetyl-CoA + H2O <=> N-Acetyl-L-2-amino-6-oxopimelate + CoA (R04364, EC 2.3.1.89). Catalysed by tetrahydrodipicolinate N-acetyltransferase: HW35_15895.
6) N-Acetyl-L-2-amino-6-oxopimelate => N6-Acetyl-LL-2,6-diaminoheptanedioate. N6-Acetyl-LL-2,6-diaminoheptanedioate + 2-Oxoglutarate <=> N-Acetyl-L-2-amino-6-oxopimelate + L-Glutamate (R04467, EC 2.6.1.-). Catalysed by aminotransferase: HW35_15820.
7) N6-Acetyl-LL-2,6-diaminoheptanedioate <=> LL-2,6-Diaminoheptanedioate. N6-Acetyl-LL-2,6-diaminoheptanedioate + H2O <=> Acetate + LL-2,6-Diaminoheptanedioate (R02733, EC 3.5.1.47). Catalysed by N-acetyldiaminopimelate deacetylase: HW35_15900.
8) LL-2,6-Diaminoheptanedioate <=> meso-2,6-Diaminoheptanedioate. Reaction R02735. No gene is listed for this step.
9) meso-2,6-Diaminoheptanedioate => L-Lysine. meso-2,6-Diaminoheptanedioate <=> L-Lysine + CO2 (R00451, EC 4.1.1.20). Catalysed by diaminopimelate decarboxylase: HW35_03645.

## Lysine biosynthesis, succinyl-DAP pathway, aspartate => lysine (module M00016, partly present)
1) L-Aspartate => 4-Phospho-L-aspartate. Reaction R00480 (HW35_05435, HW35_16895, HW35_02360), as in step 1 of module M00525.
2) 4-Phospho-L-aspartate => L-Aspartate 4-semialdehyde. Reaction R02291 (HW35_16890), as in step 2 of module M00525.
3) L-Aspartate 4-semialdehyde => (2S,4S)-4-Hydroxy-2,3,4,5-tetrahydrodipicolinate. Reaction R10147 (HW35_16900, HW35_01920), as in step 3 of module M00525.
4) (2S,4S)-4-Hydroxy-2,3,4,5-tetrahydrodipicolinate => 2,3,4,5-Tetrahydrodipicolinate. Reaction R04198 (HW35_03250), as in step 4 of module M00525. Alternatively: Reaction R04199 (HW35_03250), as in step 4 of module M00525.
5) 2,3,4,5-Tetrahydrodipicolinate => N-Succinyl-2-L-amino-6-oxoheptanedioate. Reaction R04365. No gene is listed for this step.
6) N-Succinyl-2-L-amino-6-oxoheptanedioate <=> N-Succinyl-LL-2,6-diaminoheptanedioate. N-Succinyl-LL-2,6-diaminoheptanedioate + 2-Oxoglutarate <=> N-Succinyl-2-L-amino-6-oxoheptanedioate + L-Glutamate (R04475, EC 2.6.1.17). Catalysed by acetylornithine/N-succinyldiaminopimelate aminotransferase: HW35_14140.
7) N-Succinyl-LL-2,6-diaminoheptanedioate => LL-2,6-Diaminoheptanedioate. N-Succinyl-LL-2,6-diaminoheptanedioate + H2O <=> Succinate + LL-2,6-Diaminoheptanedioate (R02734, EC 3.5.1.18). Catalysed by succinyl-diaminopimelate desuccinylase: HW35_06045.
8) LL-2,6-Diaminoheptanedioate <=> meso-2,6-Diaminoheptanedioate. Reaction R02735. No gene is listed for this step.
9) meso-2,6-Diaminoheptanedioate => L-Lysine. Reaction R00451 (HW35_03645), as in step 9 of module M00525.

## Further reactions
- meso-2,6-Diaminoheptanedioate => UDP-N-acetylmuramoyl-L-alanyl-gamma-D-glutamyl-meso-2,6-diaminopimelate. ATP + UDP-N-acetylmuramoyl-L-alanyl-D-glutamate + meso-2,6-Diaminoheptanedioate <=> ADP + Orthophosphate + UDP-N-acetylmuramoyl-L-alanyl-gamma-D-glutamyl-meso-2,6-diaminopimelate (R02788, EC 6.3.2.13). Catalysed by UDP-N-acetylmuramoyl-L-alanyl-D-glutamate--2,6-diaminopimelate ligase: HW35_16305.
- UDP-N-acetylmuramoyl-L-alanyl-gamma-D-glutamyl-meso-2,6-diaminopimelate => UDP-N-acetylmuramoyl-L-alanyl-D-glutamyl-6-carboxy-L-lysyl-D-alanyl-D-alanine. ATP + UDP-N-acetylmuramoyl-L-alanyl-gamma-D-glutamyl-meso-2,6-diaminopimelate + D-Alanyl-D-alanine <=> ADP + Orthophosphate + UDP-N-acetylmuramoyl-L-alanyl-D-glutamyl-6-carboxy-L-lysyl-D-alanyl-D-alanine (R04617, EC 6.3.2.10). Catalysed by UDP-N-acetylmuramoyl-tripeptide--D-alanyl-D-alanine ligase: HW35_11390.
- L-Homoserine <=> L-Aspartate 4-semialdehyde. L-Homoserine + NAD+ <=> L-Aspartate 4-semialdehyde + NADH + H+ (R01773, EC 1.1.1.3). Catalysed by homoserine dehydrogenase: HW35_06600, HW35_17705.
- L-Homoserine <=> L-Aspartate 4-semialdehyde. L-Homoserine + NADP+ <=> L-Aspartate 4-semialdehyde + NADPH + H+ (R01775, EC 1.1.1.3). Catalysed by homoserine dehydrogenase: HW35_06600, HW35_17705.
